One subsystem of Bordetella_SEED_model (YongNie-PKU/GSMM-models), a genome-scale metabolic model of an organism or community that the file does not name: 9 reactions and 8 genes.
The model file names no subsystems; reactions are grouped by the subsystem or pathway that their identifiers have in BiGG, VMH, KEGG or MetaCyc, so a group may be only a fragment of its pathway.

1. D ribulose 5 phosphate formate lyase L 3 4 dihydroxybutan 2 one 4 phosphate forming, EC 4.1.99.12
   D-Ribulose5-phosphate => Formate + H+ + 3-4-dihydroxy-2-butanone4-phosphate  (cytosol_0)
   Genes: ASC65630.1 and (ASC65630.1 or ASC64626.1)

2. 5 amino 6 D ribitylaminouracil butanedionetransferase, EC 2.5.1.78
   4--1-D-Ribitylamino-5-aminouracil + 3-4-dihydroxy-2-butanone4-phosphate <=> 2 H2O + Phosphate + H+ + 6-7-Dimethyl-8--1-D-ribityllumazine  (cytosol_0)
   Genes: ASC65631.1

3. 6 7 Dimethyl 8 1 D ribityllumazine 6 7 dimethyl 8 1 D ribityllumazine 2 3 butanediyltransferase, EC 2.5.1.9
   H+ + 2 6-7-Dimethyl-8--1-D-ribityllumazine => Riboflavin + 4--1-D-Ribitylamino-5-aminouracil  (cytosol_0)
   Genes: ASC68250.1

4. ATP:riboflavin 5'-phosphotransferase, EC 2.7.1.26
   ATP + Riboflavin <=> ADP + FMN + H+  (cytosol_0)
   Genes: ASC67011.1 and ASC67011.1

5. ATP:FMN adenylyltransferase, EC 2.7.7.2
   ATP + FMN => PPi + FAD  (cytosol_0)
   Genes: ASC67011.1 and ASC67011.1

6. Riboflavin hydrolase, EC 3.5.99.1
   H2O + H+ + Riboflavin <=> Ribitol + Lumichrome  (cytosol_0)
   Genes: ASC65643.1

7. GTP 7 8 8 9 dihydrolase diphosphate forming, EC 3.5.4.25
   3 H2O + GTP => PPi + Formate + 3 H+ + 2,5-Diamino-6-(5'-phosphoribosylamino)-4-pyrimidineone  (cytosol_0)
   Genes: ASC65630.1

8. 2 5 Diamino 6 hydroxy 4 5 phosphoribosylamino pyrimidine 2 aminohydrolase, EC 3.5.4.26
   H2O + H+ + 2,5-Diamino-6-(5'-phosphoribosylamino)-4-pyrimidineone => NH3 + 5-Amino-6--5-phosphoribosylaminouracil  (cytosol_0)
   Genes: (ASC68732.1 and ASC68732.1) or ASC68859.1

9. 5-amino-6-(5-phosphoribitylamino)uracil:NADP+ 1'-oxidoreductase, EC 1.1.1.193
   NADP + 5-Amino-6--5-phosphoribitylaminouracil <=> NADPH + H+ + 5-Amino-6--5-phosphoribosylaminouracil  (cytosol_0)
   Genes: ASC68732.1 or ASC68732.1

Subsystem: Riboflavin metabolism